Path2Models BMID000000140208: Novobiocin biosynthesis
Organism: Yersinia pseudotuberculosis serotype O:3 (strain YPIII)
2 reactions and 4 genes.
The model assigns no subsystems; reactions are grouped by the KEGG pathway of their KEGG reaction, so a group may be only a fragment of its pathway. Arrows are two-way because the pipeline did not curate directions.

reaction | equation | compartment | EC | gene rule | PMID
MNXR32524_i: L-tyrosine:2-oxoglutarate aminotransferase | 2-oxoglutarate + L-tyrosine zwitterion ⇌ 3-(4-hydroxyphenyl)pyruvate + L-glutamate | intracellular | 2.6.1.1, 2.6.1.5, 2.6.1.57, 2.6.1.9 | YPK_2650 or YPK_2527 or YPK_3853 | -
MNXR4402_i: Prephenate:NAD+ oxidoreductase(decarboxylating) | prephenate + NAD(+) ⇌ NADH(2-) + CO(2) + 3-(4-hydroxyphenyl)pyruvate | intracellular | 1.3.1.12, 1.3.1.43, 1.3.1.52 | YPK_3356 | -

Genes: YPK_2650, YPK_2527, YPK_3853, YPK_3356